Cardiolipin Biosynthesis CL(8:0/12:0/22:0/25:0) (SMP0305105)

Organism: Mus musculus
Category: Metabolite Pathway / Metabolic

Description
Cardiolipin (CL) is an important component of the inner mitochondrial membrane where it constitutes about 20% of the total lipid composition. It is essential for the optimal function of numerous enzymes that are involved in mitochondrial energy metabolism (Wikipedia). Cardiolipin biosynthesis occurs mainly in the mitochondria, but there also exists an alternative synthesis route for CDP-diacylglycerol that takes place in the endoplasmic reticulum. This second route may supplement this pathway. All membrane-localized enzymes are coloured dark green in the image. First, dihydroxyacetone phosphate (or glycerone phosphate) from glycolysis is used by the cytosolic enzyme glycerol-3-phosphate dehydrogenase [NAD(+)] to synthesize sn-glycerol 3-phosphate. Second, the mitochondrial outer membrane enzyme glycerol-3-phosphate acyltransferase esterifies an acyl-group to the sn-1 position of sn-glycerol 3-phosphate to form 1-acyl-sn-glycerol 3-phosphate (lysophosphatidic acid or LPA). Third, the enzyme 1-acyl-sn-glycerol-3-phosphate acyltransferase converts LPA into phosphatidic acid (PA or 1,2-diacyl-sn-glycerol 3-phosphate) by esterifying an acyl-group to the sn-2 position of the glycerol backbone. PA is then transferred to the inner mitochondrial membrane to continue cardiolipin synthesis. Fourth, magnesium-dependent phosphatidate cytidylyltransferase catalyzes the conversion of PA into CDP-diacylglycerol. Fifth, CDP-diacylglycerol--glycerol-3-phosphate 3-phosphatidyltransferase synthesizes phosphatidylglycerophosphate (PGP). Sixth, phosphatidylglycerophosphatase and protein-tyrosine phosphatase dephosphorylates PGP to form phosphatidylglycerol (PG). Last, cardiolipin synthase catalyzes the synthesis of cardiolipin by transferring a phosphatidyl group from a second CDP-diacylglycerol to PG. It requires a divalent metal cation cofactor.

Proteins
Glycerol-3-phosphate dehydrogenase [NAD(+)], cytoplasmic (Gpd1, P13707); Glycerol-3-phosphate dehydrogenase [NAD(+)], cytoplasmic (Gpd1, Q5DTS5); 1-Acyl-sn-glycerol-3-phosphate acyltransferase epsilon (Agpat5, Q9D1E8); 1-acyl-sn-glycerol-3-phosphate acyltransferase epsilon (Agpat5, Q8CGN6); Phosphatidate cytidylyltransferase 2 (Cds2, Q99L43); Phosphatidate cytidylyltransferase 2 (Cds2, Q6NSU1); CDP-diacylglycerol--glycerol-3-phosphate 3-phosphatidyltransferase, mitochondrial (Pgs1, Q8BHF7); CDP-diacylglycerol--glycerol-3-phosphate 3-phosphatidyltransferase, mitochondrial (Pgs1, Q8R4R7); Phosphatidylglycerophosphatase and protein-tyrosine phosphatase 1 (Ptpmt1, Q66GT5); Phosphatidylglycerophosphatase and protein-tyrosine phosphatase 1 (Ptpmt1, Q9D622); Glycerol-3-phosphate acyltransferase; Cardiolipin synthase

Genes in the diagram
Gpam, Crls1

Metabolites
CDP-DG(22:0/25:0); Coenzyme A; Cytidine monophosphate; Cytidine triphosphate; Dihydroxyacetone phosphate; Glycerol 3-phosphate; Hydrogen Ion; Lauroyl-CoA; LysoPA(8:0/0:0); NAD; NADH; Octanoyl-CoA; PA(8:0/12:0); PG(16:0/16:0); Phosphate; Pyrophosphate; Water

Reactions among these elements
1. Dihydroxyacetone phosphate + NADH => Glycerol 3-phosphate + NAD; catalyst: Glycerol-3-phosphate dehydrogenase [NAD(+)], cytoplasmic (Gpd1)
2. Octanoyl-CoA + Glycerol 3-phosphate => Coenzyme A + LysoPA(8:0/0:0); catalyst: Glycerol-3-phosphate acyltransferase (Gpam)
3. LysoPA(8:0/0:0) + Lauroyl-CoA => Coenzyme A + PA(8:0/12:0); catalyst: 1-Acyl-sn-glycerol-3-phosphate acyltransferase epsilon

References
PMID 3027100, PMID 3755721, PMID 3015943, PMID 1721057, PMID 16682971, PMID 16141072